Group 10 secretory phospholipase A2 (gene PLA2G10, UniProt O15496, HMDBP00063, locus 16p13.1-p12); also called GX sPLA2, Group X secretory phospholipase A2, Phosphatidylcholine 2-acylhydrolase 10, sPLA2-X (part 4 of 11)

Organism: Homo sapiens

Associated metabolites
PS(22:6(4Z,7Z,10Z,13Z,16Z,19Z)/16:1(9Z)); PS(22:6(4Z,7Z,10Z,13Z,16Z,19Z)/18:0); PS(22:6(4Z,7Z,10Z,13Z,16Z,19Z)/18:1(9Z)); PS(22:6(4Z,7Z,10Z,13Z,16Z,19Z)/18:2(9Z,12Z)); PS(22:6(4Z,7Z,10Z,13Z,16Z,19Z)/18:3(9Z,12Z,15Z)); PS(22:6(4Z,7Z,10Z,13Z,16Z,19Z)/20:3(8Z,11Z,14Z)); PS(22:6(4Z,7Z,10Z,13Z,16Z,19Z)/20:4(5Z,8Z,11Z,14Z)); PS(22:6(4Z,7Z,10Z,13Z,16Z,19Z)/22:6(4Z,7Z,10Z,13Z,16Z,19Z)); PC(18:1(9Z)e/2:0); Tridecanoic acid; Myristic acid; Palmitic acid; Heptadecanoyl CoA; Stearic acid; Arachidic acid; Heptadecanoic acid; Pentadecanoic acid; PC(O-14:0/16:0); PC(O-14:0/16:1(9Z)); PC(O-16:0/14:1(9Z)); PC(O-16:0/16:1(9Z)); PC(O-16:0/18:0); PC(O-16:0/20:0); PC(O-16:0/20:4(8Z,11Z,14Z,17Z)); PC(O-16:0/22:0); PC(O-16:0/22:6(4Z,7Z,10Z,13Z,16Z,19Z)); PC(O-16:1(9Z)/14:1(9Z)); PC(O-16:1(9Z)/16:1(9Z)); PC(O-16:1(9Z)/18:0); PC(O-16:1(9Z)/18:2(9Z,12Z)); PC(O-16:1(9Z)/20:0); PC(O-16:1(9Z)/20:4(8Z,11Z,14Z,17Z)); PC(O-16:1(9Z)/22:0); PC(O-18:0/18:0); PC(O-18:0/18:2(9Z,12Z)); PC(O-18:0/20:0); PC(O-18:0/20:4(8Z,11Z,14Z,17Z)); PC(O-18:0/22:0); PC(O-18:0/22:6(4Z,7Z,10Z,13Z,16Z,19Z)); PC(O-18:0/24:0); PC(O-18:1(11Z)/16:0); PC(O-18:1(11Z)/18:2(9Z,12Z)); PC(O-18:1(9Z)/16:0); PC(O-18:1(9Z)/18:0); PC(O-18:1(9Z)/18:1(11Z)); PC(O-18:1(9Z)/18:2(9Z,12Z)); PC(O-18:1(9Z)/20:0); PC(O-18:1(9Z)/20:1(11Z)); PC(O-18:1(9Z)/20:4(8Z,11Z,14Z,17Z)); PC(O-18:1(9Z)/22:0); PC(O-18:1(9Z)/24:0); PC(O-18:2(9Z,12Z)/18:2(9Z,12Z)); PC(O-18:2(9Z,12Z)/20:0); PC(O-18:2(9Z,12Z)/22:0); PC(O-18:2(9Z,12Z)/24:0); PC(O-20:0/18:3(6Z,9Z,12Z)); PC(O-20:0/18:3(9Z,12Z,15Z)); PC(O-20:0/20:0); PC(O-20:0/20:4(8Z,11Z,14Z,17Z)); PC(O-20:0/22:0); PC(O-20:1(11Z)/20:4(8Z,11Z,14Z,17Z)); PC(O-22:0/18:3(6Z,9Z,12Z)); PC(O-22:0/18:3(9Z,12Z,15Z)); PC(O-22:0/20:1(11Z)); PC(O-22:0/20:4(8Z,11Z,14Z,17Z)); PC(O-22:0/22:3(10Z,13Z,16Z)); PC(O-22:0/22:6(4Z,7Z,10Z,13Z,16Z,19Z)); PC(O-22:1(13Z)/20:4(8Z,11Z,14Z,17Z)); PC(O-22:1(13Z)/22:2(13Z,16Z)); PC(O-22:1(13Z)/22:3(10Z,13Z,16Z)); PC(O-22:2(13Z,16Z)/20:2(11Z,14Z)); PC(O-22:2(13Z,16Z)/22:2(13Z,16Z)); PC(O-22:2(13Z,16Z)/22:3(10Z,13Z,16Z)); PC(O-22:3(10Z,13Z,16Z)/22:3(10Z,13Z,16Z)); PC(O-24:0/18:3(6Z,9Z,12Z)); PC(O-24:0/18:3(9Z,12Z,15Z)); PC(O-24:0/20:4(8Z,11Z,14Z,17Z)); 1-O-Hexadecyl-sn-glycero-3-phosphocholine; Cysteinyl; PC(14:0/18:1(12Z)-2OH(9,10)); PC(14:0/18:1(12Z)-O(9S,10R)); PC(14:0/18:1(9Z)-O(12,13)); PC(14:0/18:2(10E,12Z)+=O(9)); PC(14:0/18:2(9Z,11E)+=O(13)); PC(14:0/18:3(10,12,15)-OH(9)); PC(14:0/18:3(9,11,15)-OH(13)); PC(14:0/20:3(5Z,11Z,14Z)-O(8,9)); PC(14:0/20:3(5Z,8Z,11Z)-O(14R,15S)); PC(14:0/20:3(5Z,8Z,14Z)-O(11S,12R)); PC(14:0/20:3(6,8,11)-OH(5)); PC(14:0/20:3(8Z,11Z,14Z)-2OH(5,6)); PC(14:0/20:3(8Z,11Z,14Z)-O(5,6)); PC(14:0/20:4(5E,8Z,12Z,14Z)-OH(11R)); PC(14:0/20:4(5Z,7E,11Z,14Z)-OH(9)); PC(14:0/20:4(5Z,8Z,10E,14Z)-OH(12S)); PC(14:0/20:4(5Z,8Z,11Z,13E)+=O(15)); PC(14:0/20:4(5Z,8Z,11Z,13E)-OH(15S)); PC(14:0/20:4(5Z,8Z,11Z,14Z)-OH(16R)); PC(14:0/20:4(5Z,8Z,11Z,14Z)-OH(17)); PC(14:0/20:4(5Z,8Z,11Z,14Z)-OH(18R)); PC(14:0/20:4(5Z,8Z,11Z,14Z)-OH(19S)); PC(14:0/20:4(5Z,8Z,11Z,14Z)-OH(20)); PC(14:0/20:4(6E,8Z,11Z,13E)-2OH(5S,15S)); PC(14:0/20:4(6E,8Z,11Z,14Z)+=O(5)); PC(14:0/20:4(6E,8Z,11Z,14Z)-OH(5S)); PC(14:0/20:4(6Z,8E,10E,14Z)-2OH(5S,12R)); PC(14:0/20:4(7E,9E,11Z,13E)-3OH(5S,6R,15S)); PC(14:0/20:4(8Z,11Z,14Z,17Z)-2OH(5S,6R)); PC(14:0/20:5(5Z,8Z,10E,14Z,17Z)-OH(12)); PC(14:0/20:5(5Z,8Z,11Z,14Z,16E)-OH(18)); PC(14:0/20:5(5Z,8Z,11Z,14Z,16E)-OH(18R)); PC(14:0/20:5(6E,8Z,11Z,14Z,17Z)-OH(5)); PC(14:0/20:5(7Z,9Z,11E,13E,17Z)-3OH(5,6,15)); PC(14:0/22:5(4Z,7Z,10Z,13Z,19Z)-O(16,17)); PC(14:0/22:6(4Z,7Z,10Z,12E,16Z,19Z)-OH(14)); PC(14:0/22:6(4Z,7Z,10Z,13E,15E,19Z)-OH(17)); PC(14:0/22:6(4Z,7Z,11E,13Z,15E,19Z)-2OH(10S,17)); PC(14:0/22:6(4Z,8Z,10Z,13Z,16Z,19Z)-OH(7)); PC(14:0/22:6(5Z,7Z,10Z,13Z,16Z,19Z)-OH(4)); PC(14:0/22:6(5Z,8E,10Z,13Z,15E,19Z)-2OH(7S, 17S)); PC(14:0/5-iso PGF2VI); PC(14:0/6 keto-PGF1alpha); PC(14:0/LTE4); PC(14:0/PGD1); PC(14:0/PGD2); PC(14:0/PGE1); PC(14:0/PGE2); PC(14:0/PGF1alpha); PC(14:0/PGF2alpha); PC(14:0/PGJ2); PC(14:0/TXB2); PC(14:1(9Z)/18:1(12Z)-2OH(9,10)); PC(14:1(9Z)/18:1(12Z)-O(9S,10R)); PC(14:1(9Z)/18:1(9Z)-O(12,13)); PC(14:1(9Z)/18:2(10E,12Z)+=O(9)); PC(14:1(9Z)/18:2(9Z,11E)+=O(13)); PC(14:1(9Z)/18:3(10,12,15)-OH(9)); PC(14:1(9Z)/18:3(9,11,15)-OH(13)); PC(14:1(9Z)/20:3(5Z,11Z,14Z)-O(8,9)); PC(14:1(9Z)/20:3(5Z,8Z,11Z)-O(14R,15S)); PC(14:1(9Z)/20:3(5Z,8Z,14Z)-O(11S,12R)); PC(14:1(9Z)/20:3(6,8,11)-OH(5)); PC(14:1(9Z)/20:3(8Z,11Z,14Z)-2OH(5,6)); PC(14:1(9Z)/20:3(8Z,11Z,14Z)-O(5,6)); PC(14:1(9Z)/20:4(5E,8Z,12Z,14Z)-OH(11R)); PC(14:1(9Z)/20:4(5Z,7E,11Z,14Z)-OH(9)); PC(14:1(9Z)/20:4(5Z,8Z,10E,14Z)-OH(12S)); PC(14:1(9Z)/20:4(5Z,8Z,11Z,13E)+=O(15)); PC(14:1(9Z)/20:4(5Z,8Z,11Z,13E)-OH(15S)); PC(14:1(9Z)/20:4(5Z,8Z,11Z,14Z)-OH(16R)); PC(14:1(9Z)/20:4(5Z,8Z,11Z,14Z)-OH(17)); PC(14:1(9Z)/20:4(5Z,8Z,11Z,14Z)-OH(18R)); PC(14:1(9Z)/20:4(5Z,8Z,11Z,14Z)-OH(19S)); PC(14:1(9Z)/20:4(5Z,8Z,11Z,14Z)-OH(20)); PC(14:1(9Z)/20:4(6E,8Z,11Z,13E)-2OH(5S,15S)); PC(14:1(9Z)/20:4(6E,8Z,11Z,14Z)+=O(5)); PC(14:1(9Z)/20:4(6E,8Z,11Z,14Z)-OH(5S)); PC(14:1(9Z)/20:4(6Z,8E,10E,14Z)-2OH(5S,12R)); PC(14:1(9Z)/20:4(7E,9E,11Z,13E)-3OH(5S,6R,15S)); PC(14:1(9Z)/20:4(8Z,11Z,14Z,17Z)-2OH(5S,6R)); PC(14:1(9Z)/20:5(5Z,8Z,10E,14Z,17Z)-OH(12)); PC(14:1(9Z)/20:5(5Z,8Z,11Z,14Z,16E)-OH(18)); PC(14:1(9Z)/20:5(5Z,8Z,11Z,14Z,16E)-OH(18R)); PC(14:1(9Z)/20:5(6E,8Z,11Z,14Z,17Z)-OH(5)); PC(14:1(9Z)/20:5(7Z,9Z,11E,13E,17Z)-3OH(5,6,15)); PC(14:1(9Z)/22:5(4Z,7Z,10Z,13Z,19Z)-O(16,17)); PC(14:1(9Z)/22:6(4Z,7Z,10Z,12E,16Z,19Z)-OH(14)); PC(14:1(9Z)/22:6(4Z,7Z,10Z,13E,15E,19Z)-OH(17)); PC(14:1(9Z)/22:6(4Z,7Z,11E,13Z,15E,19Z)-2OH(10S,17)); PC(14:1(9Z)/22:6(4Z,8Z,10Z,13Z,16Z,19Z)-OH(7)); PC(14:1(9Z)/22:6(5Z,7Z,10Z,13Z,16Z,19Z)-OH(4)); PC(14:1(9Z)/22:6(5Z,8E,10Z,13Z,15E,19Z)-2OH(7S, 17S)); PC(14:1(9Z)/5-iso PGF2VI); PC(14:1(9Z)/6 keto-PGF1alpha); PC(14:1(9Z)/LTE4); PC(14:1(9Z)/PGD1); PC(14:1(9Z)/PGD2); PC(14:1(9Z)/PGE1); PC(14:1(9Z)/PGE2); PC(14:1(9Z)/PGF1alpha); PC(14:1(9Z)/PGF2alpha); PC(14:1(9Z)/PGJ2); PC(14:1(9Z)/TXB2); PC(15:0/18:1(12Z)-2OH(9,10)); PC(15:0/18:1(12Z)-O(9S,10R)); PC(15:0/18:1(9Z)-O(12,13)); PC(15:0/18:2(10E,12Z)+=O(9)); PC(15:0/18:2(9Z,11E)+=O(13)); PC(15:0/18:3(10,12,15)-OH(9)); PC(15:0/18:3(9,11,15)-OH(13)); PC(15:0/20:3(5Z,11Z,14Z)-O(8,9)); PC(15:0/20:3(5Z,8Z,11Z)-O(14R,15S)); PC(15:0/20:3(5Z,8Z,14Z)-O(11S,12R)); PC(15:0/20:3(6,8,11)-OH(5)); PC(15:0/20:3(8Z,11Z,14Z)-2OH(5,6)); PC(15:0/20:3(8Z,11Z,14Z)-O(5,6)); PC(15:0/20:4(5E,8Z,12Z,14Z)-OH(11R)); PC(15:0/20:4(5Z,7E,11Z,14Z)-OH(9)); PC(15:0/20:4(5Z,8Z,10E,14Z)-OH(12S)); PC(15:0/20:4(5Z,8Z,11Z,13E)+=O(15)); PC(15:0/20:4(5Z,8Z,11Z,13E)-OH(15S)); PC(15:0/20:4(5Z,8Z,11Z,14Z)-OH(16R)); PC(15:0/20:4(5Z,8Z,11Z,14Z)-OH(17)); PC(15:0/20:4(5Z,8Z,11Z,14Z)-OH(18R)); PC(15:0/20:4(5Z,8Z,11Z,14Z)-OH(19S)); PC(15:0/20:4(5Z,8Z,11Z,14Z)-OH(20)); PC(15:0/20:4(6E,8Z,11Z,13E)-2OH(5S,15S)); PC(15:0/20:4(6E,8Z,11Z,14Z)+=O(5)); PC(15:0/20:4(6E,8Z,11Z,14Z)-OH(5S)); PC(15:0/20:4(6Z,8E,10E,14Z)-2OH(5S,12R)); PC(15:0/20:4(7E,9E,11Z,13E)-3OH(5S,6R,15S)); PC(15:0/20:4(8Z,11Z,14Z,17Z)-2OH(5S,6R)); PC(15:0/20:5(5Z,8Z,10E,14Z,17Z)-OH(12)); PC(15:0/20:5(5Z,8Z,11Z,14Z,16E)-OH(18)); PC(15:0/20:5(5Z,8Z,11Z,14Z,16E)-OH(18R)); PC(15:0/20:5(6E,8Z,11Z,14Z,17Z)-OH(5)); PC(15:0/20:5(7Z,9Z,11E,13E,17Z)-3OH(5,6,15)); PC(15:0/22:5(4Z,7Z,10Z,13Z,19Z)-O(16,17)); PC(15:0/22:6(4Z,7Z,10Z,12E,16Z,19Z)-OH(14)); PC(15:0/22:6(4Z,7Z,10Z,13E,15E,19Z)-OH(17)); PC(15:0/22:6(4Z,7Z,11E,13Z,15E,19Z)-2OH(10S,17)); PC(15:0/22:6(4Z,8Z,10Z,13Z,16Z,19Z)-OH(7)); PC(15:0/22:6(5Z,7Z,10Z,13Z,16Z,19Z)-OH(4)); PC(15:0/22:6(5Z,8E,10Z,13Z,15E,19Z)-2OH(7S, 17S)); PC(15:0/5-iso PGF2VI); PC(15:0/6 keto-PGF1alpha); PC(15:0/LTE4); PC(15:0/PGD1); PC(15:0/PGD2); PC(15:0/PGE1); PC(15:0/PGE2); PC(15:0/PGF1alpha); PC(15:0/PGF2alpha); PC(15:0/PGJ2); PC(15:0/TXB2); PC(16:0/18:1(12Z)-2OH(9,10)); PC(16:0/18:1(12Z)-O(9S,10R)); PC(16:0/18:1(9Z)-O(12,13)); PC(16:0/18:2(10E,12Z)+=O(9)); PC(16:0/18:2(9Z,11E)+=O(13)); PC(16:0/18:3(10,12,15)-OH(9)); PC(16:0/18:3(9,11,15)-OH(13)); PC(16:0/19:0); PC(16:0/20:3(5Z,11Z,14Z)-O(8,9)); PC(16:0/20:3(5Z,8Z,11Z)-O(14R,15S)); PC(16:0/20:3(5Z,8Z,14Z)-O(11S,12R)); PC(16:0/20:3(6,8,11)-OH(5)); PC(16:0/20:3(8Z,11Z,14Z)-2OH(5,6)); PC(16:0/20:3(8Z,11Z,14Z)-O(5,6)); PC(16:0/20:4(5E,8Z,12Z,14Z)-OH(11R)); PC(16:0/20:4(5Z,7E,11Z,14Z)-OH(9)); PC(16:0/20:4(5Z,8Z,10E,14Z)-OH(12S)); PC(16:0/20:4(5Z,8Z,11Z,13E)+=O(15)); PC(16:0/20:4(5Z,8Z,11Z,13E)-OH(15S)); PC(16:0/20:4(5Z,8Z,11Z,14Z)-OH(16R)); PC(16:0/20:4(5Z,8Z,11Z,14Z)-OH(17)); PC(16:0/20:4(5Z,8Z,11Z,14Z)-OH(18R)); PC(16:0/20:4(5Z,8Z,11Z,14Z)-OH(19S)); PC(16:0/20:4(5Z,8Z,11Z,14Z)-OH(20)); PC(16:0/20:4(6E,8Z,11Z,13E)-2OH(5S,15S)); PC(16:0/20:4(6E,8Z,11Z,14Z)+=O(5)); PC(16:0/20:4(6E,8Z,11Z,14Z)-OH(5S)); PC(16:0/20:4(6Z,8E,10E,14Z)-2OH(5S,12R)); PC(16:0/20:4(7E,9E,11Z,13E)-3OH(5S,6R,15S)); PC(16:0/20:4(8Z,11Z,14Z,17Z)-2OH(5S,6R)); PC(16:0/20:5(5Z,8Z,10E,14Z,17Z)-OH(12)); PC(16:0/20:5(5Z,8Z,11Z,14Z,16E)-OH(18)); PC(16:0/20:5(5Z,8Z,11Z,14Z,16E)-OH(18R)); PC(16:0/20:5(6E,8Z,11Z,14Z,17Z)-OH(5)); PC(16:0/20:5(7Z,9Z,11E,13E,17Z)-3OH(5,6,15)); PC(16:0/22:5(4Z,7Z,10Z,13Z,19Z)-O(16,17)); PC(16:0/22:6(4Z,7Z,10Z,12E,16Z,19Z)-OH(14)); PC(16:0/22:6(4Z,7Z,10Z,13E,15E,19Z)-OH(17)); PC(16:0/22:6(4Z,7Z,11E,13Z,15E,19Z)-2OH(10S,17)); PC(16:0/22:6(4Z,8Z,10Z,13Z,16Z,19Z)-OH(7)); PC(16:0/22:6(5Z,7Z,10Z,13Z,16Z,19Z)-OH(4)); PC(16:0/22:6(5Z,8E,10Z,13Z,15E,19Z)-2OH(7S, 17S)); PC(16:0/5-iso PGF2VI); PC(16:0/6 keto-PGF1alpha); PC(16:0/LTE4); PC(16:0/PGD1); PC(16:0/PGD2); PC(16:0/PGE1); PC(16:0/PGE2); PC(16:0/PGF1alpha); PC(16:0/PGF2alpha); PC(16:0/PGJ2); PC(16:0/TXB2); PC(16:0p/22:6); PC(16:1(9E)/0:0); PC(16:1(9Z)/17:0); PC(16:1(9Z)/18:1(12Z)-2OH(9,10)); PC(16:1(9Z)/18:1(12Z)-O(9S,10R)); PC(16:1(9Z)/18:1(9Z)-O(12,13)); PC(16:1(9Z)/18:2(10E,12Z)+=O(9)); PC(16:1(9Z)/18:2(9Z,11E)+=O(13)); PC(16:1(9Z)/18:3(10,12,15)-OH(9)); PC(16:1(9Z)/18:3(9,11,15)-OH(13)); PC(16:1(9Z)/20:3(5Z,11Z,14Z)-O(8,9)); PC(16:1(9Z)/20:3(5Z,8Z,11Z)-O(14R,15S)); PC(16:1(9Z)/20:3(5Z,8Z,14Z)-O(11S,12R)); PC(16:1(9Z)/20:3(6,8,11)-OH(5)); PC(16:1(9Z)/20:3(8Z,11Z,14Z)-2OH(5,6)); PC(16:1(9Z)/20:3(8Z,11Z,14Z)-O(5,6)); PC(16:1(9Z)/20:4(5E,8Z,12Z,14Z)-OH(11R)); PC(16:1(9Z)/20:4(5Z,7E,11Z,14Z)-OH(9)); PC(16:1(9Z)/20:4(5Z,8Z,10E,14Z)-OH(12S)); PC(16:1(9Z)/20:4(5Z,8Z,11Z,13E)+=O(15)); PC(16:1(9Z)/20:4(5Z,8Z,11Z,13E)-OH(15S)); PC(16:1(9Z)/20:4(5Z,8Z,11Z,14Z)-OH(16R)); PC(16:1(9Z)/20:4(5Z,8Z,11Z,14Z)-OH(17)); PC(16:1(9Z)/20:4(5Z,8Z,11Z,14Z)-OH(18R)); PC(16:1(9Z)/20:4(5Z,8Z,11Z,14Z)-OH(19S)); PC(16:1(9Z)/20:4(5Z,8Z,11Z,14Z)-OH(20)); PC(16:1(9Z)/20:4(6E,8Z,11Z,13E)-2OH(5S,15S)); PC(16:1(9Z)/20:4(6E,8Z,11Z,14Z)+=O(5)); PC(16:1(9Z)/20:4(6E,8Z,11Z,14Z)-OH(5S)); PC(16:1(9Z)/20:4(6Z,8E,10E,14Z)-2OH(5S,12R)); PC(16:1(9Z)/20:4(7E,9E,11Z,13E)-3OH(5S,6R,15S)); PC(16:1(9Z)/20:4(8Z,11Z,14Z,17Z)-2OH(5S,6R)); PC(16:1(9Z)/20:5(5Z,8Z,10E,14Z,17Z)-OH(12)); PC(16:1(9Z)/20:5(5Z,8Z,11Z,14Z,16E)-OH(18)); PC(16:1(9Z)/20:5(5Z,8Z,11Z,14Z,16E)-OH(18R)); PC(16:1(9Z)/20:5(6E,8Z,11Z,14Z,17Z)-OH(5)); PC(16:1(9Z)/20:5(7Z,9Z,11E,13E,17Z)-3OH(5,6,15)); PC(16:1(9Z)/22:5(4Z,7Z,10Z,13Z,19Z)-O(16,17)); PC(16:1(9Z)/22:6(4Z,7Z,10Z,12E,16Z,19Z)-OH(14)); PC(16:1(9Z)/22:6(4Z,7Z,10Z,13E,15E,19Z)-OH(17)); PC(16:1(9Z)/22:6(4Z,7Z,11E,13Z,15E,19Z)-2OH(10S,17)); PC(16:1(9Z)/22:6(4Z,8Z,10Z,13Z,16Z,19Z)-OH(7)); PC(16:1(9Z)/22:6(5Z,7Z,10Z,13Z,16Z,19Z)-OH(4)); PC(16:1(9Z)/22:6(5Z,8E,10Z,13Z,15E,19Z)-2OH(7S, 17S)); PC(16:1(9Z)/5-iso PGF2VI); PC(16:1(9Z)/6 keto-PGF1alpha); PC(16:1(9Z)/LTE4); PC(16:1(9Z)/PGD1); PC(16:1(9Z)/PGD2); PC(16:1(9Z)/PGE1); PC(16:1(9Z)/PGE2); PC(16:1(9Z)/PGF1alpha); PC(16:1(9Z)/PGF2alpha); PC(16:1(9Z)/PGJ2); PC(16:1(9Z)/TXB2); PC(17:0/18:1(12Z)-2OH(9,10)); PC(17:0/18:1(12Z)-O(9S,10R)); PC(17:0/18:1(9Z)-O(12,13)); PC(17:0/18:2(10E,12Z)+=O(9)); PC(17:0/18:2(9Z,11E)+=O(13)); PC(17:0/18:3(10,12,15)-OH(9)); PC(17:0/18:3(9,11,15)-OH(13)); PC(17:0/20:3(5Z,11Z,14Z)-O(8,9)); PC(17:0/20:3(5Z,8Z,11Z)-O(14R,15S)); PC(17:0/20:3(5Z,8Z,14Z)-O(11S,12R)); PC(17:0/20:3(6,8,11)-OH(5)); PC(17:0/20:3(8Z,11Z,14Z)-2OH(5,6)); PC(17:0/20:3(8Z,11Z,14Z)-O(5,6)); PC(17:0/20:4(5E,8Z,12Z,14Z)-OH(11R)); PC(17:0/20:4(5Z,7E,11Z,14Z)-OH(9)); PC(17:0/20:4(5Z,8Z,10E,14Z)-OH(12S)); PC(17:0/20:4(5Z,8Z,11Z,13E)+=O(15)); PC(17:0/20:4(5Z,8Z,11Z,13E)-OH(15S)); PC(17:0/20:4(5Z,8Z,11Z,14Z)-OH(16R)); PC(17:0/20:4(5Z,8Z,11Z,14Z)-OH(17)); PC(17:0/20:4(5Z,8Z,11Z,14Z)-OH(18R)); PC(17:0/20:4(5Z,8Z,11Z,14Z)-OH(19S)); PC(17:0/20:4(5Z,8Z,11Z,14Z)-OH(20)); PC(17:0/20:4(6E,8Z,11Z,13E)-2OH(5S,15S)); PC(17:0/20:4(6E,8Z,11Z,14Z)+=O(5)); PC(17:0/20:4(6E,8Z,11Z,14Z)-OH(5S)); PC(17:0/20:4(6Z,8E,10E,14Z)-2OH(5S,12R)); PC(17:0/20:4(7E,9E,11Z,13E)-3OH(5S,6R,15S)); PC(17:0/20:4(8Z,11Z,14Z,17Z)-2OH(5S,6R)); PC(17:0/20:5(5Z,8Z,10E,14Z,17Z)-OH(12)); PC(17:0/20:5(5Z,8Z,11Z,14Z,16E)-OH(18)); PC(17:0/20:5(5Z,8Z,11Z,14Z,16E)-OH(18R)); PC(17:0/20:5(6E,8Z,11Z,14Z,17Z)-OH(5)); PC(17:0/20:5(7Z,9Z,11E,13E,17Z)-3OH(5,6,15)); PC(17:0/22:5(4Z,7Z,10Z,13Z,19Z)-O(16,17)); PC(17:0/22:6(4Z,7Z,10Z,12E,16Z,19Z)-OH(14)); PC(17:0/22:6(4Z,7Z,10Z,13E,15E,19Z)-OH(17)); PC(17:0/22:6(4Z,7Z,10Z,13Z,16Z,19Z)); PC(17:0/22:6(4Z,7Z,11E,13Z,15E,19Z)-2OH(10S,17)); PC(17:0/22:6(4Z,8Z,10Z,13Z,16Z,19Z)-OH(7)); PC(17:0/22:6(5Z,7Z,10Z,13Z,16Z,19Z)-OH(4)); PC(17:0/22:6(5Z,8E,10Z,13Z,15E,19Z)-2OH(7S, 17S)); PC(17:0/5-iso PGF2VI); PC(17:0/6 keto-PGF1alpha); PC(17:0/LTE4); PC(17:0/PGD1); PC(17:0/PGD2); PC(17:0/PGE1); PC(17:0/PGE2); PC(17:0/PGF1alpha); PC(17:0/PGF2alpha); PC(17:0/PGJ2); PC(17:0/TXB2); PC(17:2(9Z,12Z)/0:0); PC(17:2(9Z,12Z)/22:4(7Z,10Z,13Z,16Z)); PC(18:0/18:1(12Z)-2OH(9,10)); PC(18:0/18:1(12Z)-O(9S,10R)); PC(18:0/18:1(9Z)-O(12,13)); PC(18:0/18:2(10E,12Z)+=O(9)); PC(18:0/18:2(9Z,11E)+=O(13)); PC(18:0/18:3(10,12,15)-OH(9)); PC(18:0/18:3(9,11,15)-OH(13)); PC(18:0/20:3(5Z,11Z,14Z)-O(8,9)); PC(18:0/20:3(5Z,8Z,11Z)-O(14R,15S)); PC(18:0/20:3(5Z,8Z,14Z)-O(11S,12R)); PC(18:0/20:3(6,8,11)-OH(5)); PC(18:0/20:3(8Z,11Z,14Z)-2OH(5,6)); PC(18:0/20:3(8Z,11Z,14Z)-O(5,6)); PC(18:0/20:4(5E,8Z,12Z,14Z)-OH(11R)); PC(18:0/20:4(5Z,7E,11Z,14Z)-OH(9)); PC(18:0/20:4(5Z,8Z,10E,14Z)-OH(12S)); PC(18:0/20:4(5Z,8Z,11Z,13E)+=O(15)); PC(18:0/20:4(5Z,8Z,11Z,13E)-OH(15S)); PC(18:0/20:4(5Z,8Z,11Z,14Z)-OH(16R)); PC(18:0/20:4(5Z,8Z,11Z,14Z)-OH(17)); PC(18:0/20:4(5Z,8Z,11Z,14Z)-OH(18R)); PC(18:0/20:4(5Z,8Z,11Z,14Z)-OH(19S)); PC(18:0/20:4(5Z,8Z,11Z,14Z)-OH(20)); PC(18:0/20:4(6E,8Z,11Z,13E)-2OH(5S,15S)); PC(18:0/20:4(6E,8Z,11Z,14Z)+=O(5)); PC(18:0/20:4(6E,8Z,11Z,14Z)-OH(5S)); PC(18:0/20:4(6Z,8E,10E,14Z)-2OH(5S,12R)); PC(18:0/20:4(7E,9E,11Z,13E)-3OH(5S,6R,15S)); PC(18:0/20:4(8Z,11Z,14Z,17Z)-2OH(5S,6R)); PC(18:0/20:5(5Z,8Z,10E,14Z,17Z)-OH(12)); PC(18:0/20:5(5Z,8Z,11Z,14Z,16E)-OH(18)); PC(18:0/20:5(5Z,8Z,11Z,14Z,16E)-OH(18R)); PC(18:0/20:5(6E,8Z,11Z,14Z,17Z)-OH(5)); PC(18:0/20:5(7Z,9Z,11E,13E,17Z)-3OH(5,6,15)); PC(18:0/22:5(4Z,7Z,10Z,13Z,19Z)-O(16,17)); PC(18:0/22:6(4Z,7Z,10Z,12E,16Z,19Z)-OH(14)); PC(18:0/22:6(4Z,7Z,10Z,13E,15E,19Z)-OH(17)); PC(18:0/22:6(4Z,7Z,11E,13Z,15E,19Z)-2OH(10S,17)); PC(18:0/22:6(4Z,8Z,10Z,13Z,16Z,19Z)-OH(7)); PC(18:0/22:6(5Z,7Z,10Z,13Z,16Z,19Z)-OH(4)); PC(18:0/22:6(5Z,8E,10Z,13Z,15E,19Z)-2OH(7S, 17S)); PC(18:0/5-iso PGF2VI); PC(18:0/6 keto-PGF1alpha); PC(18:0/LTE4); PC(18:0/PGD1); PC(18:0/PGD2); PC(18:0/PGE1); PC(18:0/PGE2); PC(18:0/PGF1alpha); PC(18:0/PGF2alpha); PC(18:0/PGJ2); PC(18:0/TXB2); PC(18:1(11Z)/18:1(12Z)-2OH(9,10)); PC(18:1(11Z)/18:1(12Z)-O(9S,10R)); PC(18:1(11Z)/18:1(9Z)-O(12,13)); PC(18:1(11Z)/18:2(10E,12Z)+=O(9)); PC(18:1(11Z)/18:2(9Z,11E)+=O(13)); PC(18:1(11Z)/18:3(10,12,15)-OH(9)); PC(18:1(11Z)/18:3(9,11,15)-OH(13)); PC(18:1(11Z)/20:3(5Z,11Z,14Z)-O(8,9)); PC(18:1(11Z)/20:3(5Z,8Z,11Z)-O(14R,15S)); PC(18:1(11Z)/20:3(5Z,8Z,14Z)-O(11S,12R)); PC(18:1(11Z)/20:3(6,8,11)-OH(5)); PC(18:1(11Z)/20:3(8Z,11Z,14Z)-2OH(5,6)); PC(18:1(11Z)/20:3(8Z,11Z,14Z)-O(5,6)); PC(18:1(11Z)/20:4(5E,8Z,12Z,14Z)-OH(11R)); PC(18:1(11Z)/20:4(5Z,7E,11Z,14Z)-OH(9)); PC(18:1(11Z)/20:4(5Z,8Z,10E,14Z)-OH(12S)); PC(18:1(11Z)/20:4(5Z,8Z,11Z,13E)+=O(15)); PC(18:1(11Z)/20:4(5Z,8Z,11Z,13E)-OH(15S)); PC(18:1(11Z)/20:4(5Z,8Z,11Z,14Z)-OH(16R)); PC(18:1(11Z)/20:4(5Z,8Z,11Z,14Z)-OH(17)); PC(18:1(11Z)/20:4(5Z,8Z,11Z,14Z)-OH(18R)); PC(18:1(11Z)/20:4(5Z,8Z,11Z,14Z)-OH(19S)); PC(18:1(11Z)/20:4(5Z,8Z,11Z,14Z)-OH(20)); PC(18:1(11Z)/20:4(6E,8Z,11Z,13E)-2OH(5S,15S)); PC(18:1(11Z)/20:4(6E,8Z,11Z,14Z)+=O(5)); PC(18:1(11Z)/20:4(6E,8Z,11Z,14Z)-OH(5S)); PC(18:1(11Z)/20:4(6Z,8E,10E,14Z)-2OH(5S,12R)); PC(18:1(11Z)/20:4(7E,9E,11Z,13E)-3OH(5S,6R,15S)); PC(18:1(11Z)/20:4(8Z,11Z,14Z,17Z)-2OH(5S,6R)); PC(18:1(11Z)/20:5(5Z,8Z,10E,14Z,17Z)-OH(12)); PC(18:1(11Z)/20:5(5Z,8Z,11Z,14Z,16E)-OH(18)); PC(18:1(11Z)/20:5(5Z,8Z,11Z,14Z,16E)-OH(18R)); PC(18:1(11Z)/20:5(6E,8Z,11Z,14Z,17Z)-OH(5)); PC(18:1(11Z)/20:5(7Z,9Z,11E,13E,17Z)-3OH(5,6,15)); PC(18:1(11Z)/22:5(4Z,7Z,10Z,13Z,19Z)-O(16,17)); PC(18:1(11Z)/22:6(4Z,7Z,10Z,12E,16Z,19Z)-OH(14)); PC(18:1(11Z)/22:6(4Z,7Z,10Z,13E,15E,19Z)-OH(17)); PC(18:1(11Z)/22:6(4Z,7Z,11E,13Z,15E,19Z)-2OH(10S,17)); PC(18:1(11Z)/22:6(4Z,8Z,10Z,13Z,16Z,19Z)-OH(7)); PC(18:1(11Z)/22:6(5Z,7Z,10Z,13Z,16Z,19Z)-OH(4)); PC(18:1(11Z)/22:6(5Z,8E,10Z,13Z,15E,19Z)-2OH(7S, 17S)); PC(18:1(11Z)/5-iso PGF2VI); PC(18:1(11Z)/6 keto-PGF1alpha); PC(18:1(11Z)/LTE4); PC(18:1(11Z)/PGD1); PC(18:1(11Z)/PGD2); PC(18:1(11Z)/PGE1); PC(18:1(11Z)/PGE2); PC(18:1(11Z)/PGF1alpha); PC(18:1(11Z)/PGF2alpha); PC(18:1(11Z)/PGJ2); PC(18:1(11Z)/TXB2); PC(18:1(12Z)-2OH(9,10)/14:0); PC(18:1(12Z)-2OH(9,10)/14:1(9Z)); PC(18:1(12Z)-2OH(9,10)/15:0); PC(18:1(12Z)-2OH(9,10)/16:0); PC(18:1(12Z)-2OH(9,10)/16:1(9Z)); PC(18:1(12Z)-2OH(9,10)/17:0); PC(18:1(12Z)-2OH(9,10)/18:0); PC(18:1(12Z)-2OH(9,10)/18:1(11Z)); PC(18:1(12Z)-2OH(9,10)/18:1(9Z)); PC(18:1(12Z)-2OH(9,10)/18:2(9Z,12Z)); PC(18:1(12Z)-2OH(9,10)/18:3(6Z,9Z,12Z)); PC(18:1(12Z)-2OH(9,10)/18:3(9Z,12Z,15Z)); PC(18:1(12Z)-2OH(9,10)/18:4(6Z,9Z,12Z,15Z)); PC(18:1(12Z)-2OH(9,10)/20:0); PC(18:1(12Z)-2OH(9,10)/20:1(11Z)); PC(18:1(12Z)-2OH(9,10)/20:2(11Z,14Z)); PC(18:1(12Z)-2OH(9,10)/20:3(5Z,8Z,11Z)); PC(18:1(12Z)-2OH(9,10)/20:3(8Z,11Z,14Z)); PC(18:1(12Z)-2OH(9,10)/20:4(5Z,8Z,11Z,14Z)); PC(18:1(12Z)-2OH(9,10)/20:4(8Z,11Z,14Z,17Z)); PC(18:1(12Z)-2OH(9,10)/20:5(5Z,8Z,11Z,14Z,17Z)); PC(18:1(12Z)-2OH(9,10)/22:0); PC(18:1(12Z)-2OH(9,10)/22:1(13Z)); PC(18:1(12Z)-2OH(9,10)/22:2(13Z,16Z)); PC(18:1(12Z)-2OH(9,10)/22:3(10Z,13Z,16Z)); PC(18:1(12Z)-2OH(9,10)/22:4(7Z,10Z,13Z,16Z)); PC(18:1(12Z)-2OH(9,10)/22:5(4Z,7Z,10Z,13Z,16Z)); PC(18:1(12Z)-2OH(9,10)/22:5(7Z,10Z,13Z,16Z,19Z)); PC(18:1(12Z)-2OH(9,10)/22:6(4Z,7Z,10Z,13Z,16Z,19Z)); PC(18:1(12Z)-2OH(9,10)/24:0); PC(18:1(12Z)-2OH(9,10)/24:1(15Z)); PC(18:1(12Z)-2OH(9,10)/2:0); PC(18:1(12Z)-2OH(9,10)/DiMe(11,3)); PC(18:1(12Z)-2OH(9,10)/DiMe(11,5)); PC(18:1(12Z)-2OH(9,10)/DiMe(13,5)); PC(18:1(12Z)-2OH(9,10)/DiMe(9,3)); PC(18:1(12Z)-2OH(9,10)/DiMe(9,5)); PC(18:1(12Z)-2OH(9,10)/P-16:0); PC(18:1(12Z)-2OH(9,10)/P-18:0); PC(18:1(12Z)-2OH(9,10)/P-18:1(11Z)); PC(18:1(12Z)-2OH(9,10)/P-18:1(9Z)); PC(18:1(12Z)-O(9S,10R)/14:0); PC(18:1(12Z)-O(9S,10R)/14:1(9Z)); PC(18:1(12Z)-O(9S,10R)/15:0); PC(18:1(12Z)-O(9S,10R)/16:0); PC(18:1(12Z)-O(9S,10R)/16:1(9Z)); PC(18:1(12Z)-O(9S,10R)/17:0); PC(18:1(12Z)-O(9S,10R)/18:0); PC(18:1(12Z)-O(9S,10R)/18:1(11Z)); PC(18:1(12Z)-O(9S,10R)/18:1(9Z)); PC(18:1(12Z)-O(9S,10R)/18:2(9Z,12Z)); PC(18:1(12Z)-O(9S,10R)/18:3(6Z,9Z,12Z)); PC(18:1(12Z)-O(9S,10R)/18:3(9Z,12Z,15Z)); PC(18:1(12Z)-O(9S,10R)/18:4(6Z,9Z,12Z,15Z)); PC(18:1(12Z)-O(9S,10R)/20:0); PC(18:1(12Z)-O(9S,10R)/20:1(11Z)); PC(18:1(12Z)-O(9S,10R)/20:2(11Z,14Z)); PC(18:1(12Z)-O(9S,10R)/20:3(5Z,8Z,11Z)); PC(18:1(12Z)-O(9S,10R)/20:3(8Z,11Z,14Z)); PC(18:1(12Z)-O(9S,10R)/20:4(5Z,8Z,11Z,14Z)); PC(18:1(12Z)-O(9S,10R)/20:4(8Z,11Z,14Z,17Z)); PC(18:1(12Z)-O(9S,10R)/20:5(5Z,8Z,11Z,14Z,17Z)); PC(18:1(12Z)-O(9S,10R)/22:0); PC(18:1(12Z)-O(9S,10R)/22:1(13Z)); PC(18:1(12Z)-O(9S,10R)/22:2(13Z,16Z)); PC(18:1(12Z)-O(9S,10R)/22:3(10Z,13Z,16Z)); PC(18:1(12Z)-O(9S,10R)/22:4(7Z,10Z,13Z,16Z)); PC(18:1(12Z)-O(9S,10R)/22:5(4Z,7Z,10Z,13Z,16Z)); PC(18:1(12Z)-O(9S,10R)/22:5(7Z,10Z,13Z,16Z,19Z)); PC(18:1(12Z)-O(9S,10R)/22:6(4Z,7Z,10Z,13Z,16Z,19Z)); PC(18:1(12Z)-O(9S,10R)/24:0); PC(18:1(12Z)-O(9S,10R)/24:1(15Z)); PC(18:1(12Z)-O(9S,10R)/2:0); PC(18:1(12Z)-O(9S,10R)/DiMe(11,3)); PC(18:1(12Z)-O(9S,10R)/DiMe(11,5)); PC(18:1(12Z)-O(9S,10R)/DiMe(13,5)); PC(18:1(12Z)-O(9S,10R)/DiMe(9,3)); PC(18:1(12Z)-O(9S,10R)/DiMe(9,5)); PC(18:1(12Z)-O(9S,10R)/P-16:0); PC(18:1(12Z)-O(9S,10R)/P-18:0); PC(18:1(12Z)-O(9S,10R)/P-18:1(11Z)); PC(18:1(12Z)-O(9S,10R)/P-18:1(9Z)); PC(18:1(6Z)/0:0); PC(18:1(9Z)-O(12,13)/14:0); PC(18:1(9Z)-O(12,13)/14:1(9Z)); PC(18:1(9Z)-O(12,13)/15:0); PC(18:1(9Z)-O(12,13)/16:0); PC(18:1(9Z)-O(12,13)/16:1(9Z)); PC(18:1(9Z)-O(12,13)/17:0); PC(18:1(9Z)-O(12,13)/18:0); PC(18:1(9Z)-O(12,13)/18:1(11Z)); PC(18:1(9Z)-O(12,13)/18:1(9Z)); PC(18:1(9Z)-O(12,13)/18:2(9Z,12Z)); PC(18:1(9Z)-O(12,13)/18:3(6Z,9Z,12Z)); PC(18:1(9Z)-O(12,13)/18:3(9Z,12Z,15Z)); PC(18:1(9Z)-O(12,13)/18:4(6Z,9Z,12Z,15Z)); PC(18:1(9Z)-O(12,13)/20:0); PC(18:1(9Z)-O(12,13)/20:1(11Z)); PC(18:1(9Z)-O(12,13)/20:2(11Z,14Z)); PC(18:1(9Z)-O(12,13)/20:3(5Z,8Z,11Z)); PC(18:1(9Z)-O(12,13)/20:3(8Z,11Z,14Z)); PC(18:1(9Z)-O(12,13)/20:4(5Z,8Z,11Z,14Z)); PC(18:1(9Z)-O(12,13)/20:4(8Z,11Z,14Z,17Z)); PC(18:1(9Z)-O(12,13)/20:5(5Z,8Z,11Z,14Z,17Z)); PC(18:1(9Z)-O(12,13)/22:0); PC(18:1(9Z)-O(12,13)/22:1(13Z)); PC(18:1(9Z)-O(12,13)/22:2(13Z,16Z)); PC(18:1(9Z)-O(12,13)/22:3(10Z,13Z,16Z)); PC(18:1(9Z)-O(12,13)/22:4(7Z,10Z,13Z,16Z)); PC(18:1(9Z)-O(12,13)/22:5(4Z,7Z,10Z,13Z,16Z)); PC(18:1(9Z)-O(12,13)/22:5(7Z,10Z,13Z,16Z,19Z)); PC(18:1(9Z)-O(12,13)/22:6(4Z,7Z,10Z,13Z,16Z,19Z)); PC(18:1(9Z)-O(12,13)/24:0); PC(18:1(9Z)-O(12,13)/24:1(15Z)); PC(18:1(9Z)-O(12,13)/2:0); PC(18:1(9Z)-O(12,13)/DiMe(11,3)); PC(18:1(9Z)-O(12,13)/DiMe(11,5)); PC(18:1(9Z)-O(12,13)/DiMe(13,5)); PC(18:1(9Z)-O(12,13)/DiMe(9,3)); PC(18:1(9Z)-O(12,13)/DiMe(9,5)); PC(18:1(9Z)-O(12,13)/P-16:0); PC(18:1(9Z)-O(12,13)/P-18:0); PC(18:1(9Z)-O(12,13)/P-18:1(11Z)); PC(18:1(9Z)-O(12,13)/P-18:1(9Z)); PC(18:1(9Z)/17:0); PC(18:1(9Z)/18:1(12Z)-2OH(9,10)); PC(18:1(9Z)/18:1(12Z)-O(9S,10R)); PC(18:1(9Z)/18:1(9Z)-O(12,13)); PC(18:1(9Z)/18:2(10E,12Z)+=O(9)); PC(18:1(9Z)/18:2(6Z,9Z)); PC(18:1(9Z)/18:2(9Z,11E)+=O(13)); PC(18:1(9Z)/18:3(10,12,15)-OH(9)); PC(18:1(9Z)/18:3(9,11,15)-OH(13)); PC(18:1(9Z)/20:3(5Z,11Z,14Z)-O(8,9)); PC(18:1(9Z)/20:3(5Z,8Z,11Z)-O(14R,15S)); PC(18:1(9Z)/20:3(5Z,8Z,14Z)-O(11S,12R)); PC(18:1(9Z)/20:3(6,8,11)-OH(5)); PC(18:1(9Z)/20:3(8Z,11Z,14Z)-2OH(5,6)); PC(18:1(9Z)/20:3(8Z,11Z,14Z)-O(5,6)); PC(18:1(9Z)/20:4(5E,8Z,12Z,14Z)-OH(11R)); PC(18:1(9Z)/20:4(5Z,7E,11Z,14Z)-OH(9)); PC(18:1(9Z)/20:4(5Z,8Z,10E,14Z)-OH(12S)); PC(18:1(9Z)/20:4(5Z,8Z,11Z,13E)+=O(15)); PC(18:1(9Z)/20:4(5Z,8Z,11Z,13E)-OH(15S)); PC(18:1(9Z)/20:4(5Z,8Z,11Z,14Z)-OH(16R)); PC(18:1(9Z)/20:4(5Z,8Z,11Z,14Z)-OH(17)); PC(18:1(9Z)/20:4(5Z,8Z,11Z,14Z)-OH(18R)); PC(18:1(9Z)/20:4(5Z,8Z,11Z,14Z)-OH(19S)); PC(18:1(9Z)/20:4(5Z,8Z,11Z,14Z)-OH(20)); PC(18:1(9Z)/20:4(6E,8Z,11Z,13E)-2OH(5S,15S)); PC(18:1(9Z)/20:4(6E,8Z,11Z,14Z)+=O(5)); PC(18:1(9Z)/20:4(6E,8Z,11Z,14Z)-OH(5S)); PC(18:1(9Z)/20:4(6Z,8E,10E,14Z)-2OH(5S,12R)); PC(18:1(9Z)/20:4(7E,9E,11Z,13E)-3OH(5S,6R,15S)); PC(18:1(9Z)/20:4(8Z,11Z,14Z,17Z)-2OH(5S,6R)); PC(18:1(9Z)/20:5(5Z,8Z,10E,14Z,17Z)-OH(12)); PC(18:1(9Z)/20:5(5Z,8Z,11Z,14Z,16E)-OH(18)); PC(18:1(9Z)/20:5(5Z,8Z,11Z,14Z,16E)-OH(18R)); PC(18:1(9Z)/20:5(6E,8Z,11Z,14Z,17Z)-OH(5)); PC(18:1(9Z)/20:5(7Z,9Z,11E,13E,17Z)-3OH(5,6,15)); PC(18:1(9Z)/22:5(4Z,7Z,10Z,13Z,19Z)-O(16,17)); PC(18:1(9Z)/22:6(4Z,7Z,10Z,12E,16Z,19Z)-OH(14)); PC(18:1(9Z)/22:6(4Z,7Z,10Z,13E,15E,19Z)-OH(17)); PC(18:1(9Z)/22:6(4Z,7Z,11E,13Z,15E,19Z)-2OH(10S,17)); PC(18:1(9Z)/22:6(4Z,8Z,10Z,13Z,16Z,19Z)-OH(7)); PC(18:1(9Z)/22:6(5Z,7Z,10Z,13Z,16Z,19Z)-OH(4)); PC(18:1(9Z)/22:6(5Z,8E,10Z,13Z,15E,19Z)-2OH(7S, 17S)); PC(18:1(9Z)/5-iso PGF2VI); PC(18:1(9Z)/6 keto-PGF1alpha); PC(18:1(9Z)/LTE4); PC(18:1(9Z)/PGD1); PC(18:1(9Z)/PGD2); PC(18:1(9Z)/PGE1); PC(18:1(9Z)/PGE2); PC(18:1(9Z)/PGF1alpha); PC(18:1(9Z)/PGF2alpha); PC(18:1(9Z)/PGJ2); PC(18:1(9Z)/TXB2)